One subsystem of Model Exported from COBRA Toolbox (emilpaulitz/PCM), a genome-scale metabolic model of an organism or community that the file does not name: 13 reactions and 10 genes.

1. Chorismate pyruvate-lyase (amino-accepting), EC 4.1.3.27
   Glutamine + Chorismate → Pyruvate + Glutamate + H+, proton + Anthranilate  (chloroplast)
   Genes: ATBay_0_1G33090 and ATBay_0_2G29070 and ATBay_0_5G14500
   Note: GPR curated from Uniprot stating that this enzyme is aheterotetramer, and a phylogenetic tree from an MSA of allgenes from KEGG associated to this reaction to find out whichof the genes not manually curated in Uniprot is an isoform ofwhich manually curated subunit.

2. (1S,2R)-1-C-(indol-3-yl)glycerol 3-phosphate D-glyceraldehyde-3-phosphate-lyase (reversible), EC 4.2.1.20
   2 H+, proton + Glyceraldehyde 3-phosphate + Indole → Indoleglycerol phosphate  (chloroplast)
   Genes: ATBay_0_3G50450 and ATBay_0_4G34100

3. (1S,2R)-1-C-(indol-3-yl)glycerol 3-phosphate D-glyceraldehyde-3-phosphate-lyase, EC 4.2.1.20
   Indoleglycerol phosphate → 2 H+, proton + Glyceraldehyde 3-phosphate + Indole  (chloroplast)
   Genes: ATBay_0_3G50450 and ATBay_0_4G34100

4. (1S,2R)-1-C-(indol-3-yl)glycerol 3-phosphate D-glyceraldehyde-3-phosphate-lyase (reversible), EC 4.2.1.20
   2 H+, proton + Glyceraldehyde 3-phosphate + Indole → Indoleglycerol phosphate  (chloroplast)
   Genes: ATBay_0_3G50450 and ATBay_0_5G53440

5. (1S,2R)-1-C-(indol-3-yl)glycerol 3-phosphate D-glyceraldehyde-3-phosphate-lyase, EC 4.2.1.20
   Indoleglycerol phosphate → 2 H+, proton + Glyceraldehyde 3-phosphate + Indole  (chloroplast)
   Genes: ATBay_0_3G50450 and ATBay_0_5G53440

6. N-(5-Phospho-beta-D-ribosyl)anthranilate ketol-isomerase, EC 5.3.1.24
   3 H+, proton + N-(5-Phospho-D-ribosyl)anthranilate → 1-(2-Carboxyphenylamino)-1-deoxy-D-ribulose 5-phosphate  (chloroplast)
   Genes: ATBay_0_1G36430

7. 1-(2-Carboxyphenylamino)-1-deoxy-D-ribulose-5-phosphate carboxy-lyase(cyclizing), EC 4.1.1.48
   1-(2-Carboxyphenylamino)-1-deoxy-D-ribulose 5-phosphate → H2O, water + Indoleglycerol phosphate + CO2, carbon dioxide  (chloroplast)

8. N-(5-Phospho-beta-D-ribosyl)anthranilate ketol-isomerase, EC 5.3.1.24
   3 H+, proton + N-(5-Phospho-D-ribosyl)anthranilate → 1-(2-Carboxyphenylamino)-1-deoxy-D-ribulose 5-phosphate  (chloroplast)
   Genes: ATBay_0_5G14380

9. L-serine hydro-lyase (adding indole; L-tryptophan-forming), EC 4.2.1.20
   Indole + Serine → H2O, water + L-Tryptophan  (chloroplast)
   Genes: ATBay_0_3G50450 and ATBay_0_4G34100

10. L-serine hydro-lyase (adding indole; L-tryptophan-forming), EC 4.2.1.20
   Indole + Serine → H2O, water + L-Tryptophan  (chloroplast)
   Genes: ATBay_0_3G50450 and ATBay_0_5G53440

11. N-(5-Phospho-D-ribosyl)anthranilate:pyrophosphate phosphoribosyl-transferase (reversible), EC 2.4.2.18
   Anthranilate + 5-Phosphoribosyl 1-pyrophosphate → Diphosphate, Pyrophosphate + N-(5-Phospho-D-ribosyl)anthranilate  (chloroplast)
   Genes: ATBay_0_5G25590

12. N-(5-Phospho-D-ribosyl)anthranilate:pyrophosphate phosphoribosyl-transferase, EC 2.4.2.18
   Diphosphate, Pyrophosphate + N-(5-Phospho-D-ribosyl)anthranilate → Anthranilate + 5-Phosphoribosyl 1-pyrophosphate  (chloroplast)
   Genes: ATBay_0_5G25590

13. Chorismate pyruvate-lyase (amino-accepting), EC 4.1.3.27
   Glutamine + Chorismate → Pyruvate + Glutamate + H+, proton + Anthranilate  (chloroplast)
   Genes: ATBay_0_1G33090 and ATBay_0_2G29070 and At3g55870
   Note: GPR curated from Uniprot stating that this enzyme is aheterotetramer, and a phylogenetic tree from an MSA of allgenes from KEGG associated to this reaction to find out whichof the genes not manually curated in Uniprot is an isoform ofwhich manually curated subunit.

Genes: ATBay_0_3G50450, ATBay_0_4G34100, ATBay_0_5G53440, ATBay_0_1G33090, ATBay_0_2G29070, ATBay_0_5G14500, At3g55870, ATBay_0_5G25590, ATBay_0_1G36430, ATBay_0_5G14380

Subsystem: MetaCyc:L-tryptophan biosynthesis